Biosynthesis of cofactors - Brucella abortus BER (part 2 of 2)
KEGG pathway babs01240
Organism: Brucella abortus BER (Prokaryotes > Bacteria > Alphaproteobacteria > Brucella)
Projected from a reference pathway through KEGG orthologs, so not all of it need apply to this organism.

## Riboflavin biosynthesis, plants and bacteria, GTP => riboflavin/FMN/FAD (module M00125, partly present)
Step 4: 5-Amino-6-(5'-phospho-D-ribitylamino)uracil => 5-Amino-6-(1-D-ribitylamino)uracil. Reaction R07280. No gene is listed for this step.
Step 5: New starting compound: D-Ribulose 5-phosphate => L-3,4-Dihydroxybutan-2-one 4-phosphate. D-Ribulose 5-phosphate <=> L-3,4-Dihydroxybutan-2-one 4-phosphate + Formate (R07281, EC 4.1.99.12). Catalysed by 3,4-dihydroxy 2-butanone 4-phosphate synthase / GTP cyclohydrolase II: ribB.
Step 6: 5-Amino-6-(1-D-ribitylamino)uracil + L-3,4-Dihydroxybutan-2-one 4-phosphate => 6,7-Dimethyl-8-(D-ribityl)lumazine. 5-Amino-6-(1-D-ribitylamino)uracil + L-3,4-Dihydroxybutan-2-one 4-phosphate <=> 6,7-Dimethyl-8-(D-ribityl)lumazine + 2 H2O + Orthophosphate (R04457, EC 2.5.1.78). Catalysed by 6,7-dimethyl-8-ribityllumazine synthase: ribH2 (DK51_3111), ribH (DK51_687).
Step 7: 6,7-Dimethyl-8-(D-ribityl)lumazine => Riboflavin. 2 6,7-Dimethyl-8-(D-ribityl)lumazine <=> Riboflavin + 5-Amino-6-(1-D-ribitylamino)uracil (R00066, EC 2.5.1.9). Catalysed by riboflavin synthase: ribE (DK51_688).
Step 8: Riboflavin => FMN. ATP + Riboflavin <=> ADP + FMN (R00549, EC 2.7.1.26). Catalysed by riboflavin kinase / FMN adenylyltransferase: ribF (DK51_2434).
Step 9: FMN => FAD. ATP + FMN <=> Diphosphate + FAD (R00161, EC 2.7.7.2). Catalysed by riboflavin kinase / FMN adenylyltransferase: ribF.

## Pimeloyl-ACP biosynthesis, BioC-BioH pathway, malonyl-ACP => pimeloyl-ACP (module M00572, partly present)
Step 1: Malonyl-[acyl-carrier protein] => Malonyl-[acp] methyl ester. Reaction R09543. No gene is listed for this step.
Step 2: Malonyl-[acp] methyl ester => 3-Ketoglutaryl-[acp] methyl ester. Malonyl-[acp] methyl ester + Malonyl-[acyl-carrier protein] <=> 3-Ketoglutaryl-[acp] methyl ester + CO2 + Acyl-carrier protein (R10115, EC 2.3.1.179, 2.3.1.41). Catalysed by 3-oxoacyl-[acyl-carrier-protein] synthase I: DK51_1457; 3-oxoacyl-[acyl-carrier-protein] synthase II: DK51_608, DK51_609, fabF (DK51_979).
Step 3: 3-Ketoglutaryl-[acp] methyl ester => 3-Hydroxyglutaryl-[acp] methyl ester. 3-Ketoglutaryl-[acp] methyl ester + NADPH + H+ <=> 3-Hydroxyglutaryl-[acp] methyl ester + NADP+ (R10116, EC 1.1.1.100). Catalysed by 3-oxoacyl-[acyl-carrier protein] reductase: DK51_2584, DK51_2805, DK51_3033, fabG (DK51_981).
Step 4: 3-Hydroxyglutaryl-[acp] methyl ester => Enoylglutaryl-[acp] methyl ester. 3-Hydroxyglutaryl-[acp] methyl ester <=> Enoylglutaryl-[acp] methyl ester + H2O (R10117, EC 4.2.1.59). Catalysed by 3-hydroxyacyl-[acyl-carrier-protein] dehydratase: fabZ (DK51_318).
Step 5: Enoylglutaryl-[acp] methyl ester => Glutaryl-[acp] methyl ester. Enoylglutaryl-[acp] methyl ester + NADPH + H+ <=> Glutaryl-[acp] methyl ester + NADP+ (R10118, EC 1.3.1.10). Catalysed by enoyl-[acyl-carrier protein] reductase I: DK51_1016, DK51_1458.
Step 6: Glutaryl-[acp] methyl ester => 3-Ketopimeloyl-[acp] methyl ester. Glutaryl-[acp] methyl ester + Malonyl-[acyl-carrier protein] <=> 3-Ketopimeloyl-[acp] methyl ester + CO2 + Acyl-carrier protein (R10119, EC 2.3.1.179, 2.3.1.41). Catalysed by 3-oxoacyl-[acyl-carrier-protein] synthase I: DK51_1457; 3-oxoacyl-[acyl-carrier-protein] synthase II: DK51_608, DK51_609, fabF.
Step 7: 3-Ketopimeloyl-[acp] methyl ester => 3-Hydroxypimeloyl-[acp] methyl ester. 3-Ketopimeloyl-[acp] methyl ester + NADPH + H+ <=> 3-Hydroxypimeloyl-[acp] methyl ester + NADP+ (R10120, EC 1.1.1.100). Catalysed by 3-oxoacyl-[acyl-carrier protein] reductase: DK51_2584, DK51_2805, DK51_3033, fabG.
Step 8: 3-Hydroxypimeloyl-[acp] methyl ester => Enoylpimeloyl-[acp] methyl ester. 3-Hydroxypimeloyl-[acp] methyl ester <=> Enoylpimeloyl-[acp] methyl ester + H2O (R10121, EC 4.2.1.59). Catalysed by 3-hydroxyacyl-[acyl-carrier-protein] dehydratase: fabZ.
Step 9: Enoylpimeloyl-[acp] methyl ester => Pimeloyl-[acyl-carrier protein] methyl ester. Enoylpimeloyl-[acp] methyl ester + NADPH + H+ <=> Pimeloyl-[acyl-carrier protein] methyl ester + NADP+ (R10122, EC 1.3.1.10). Catalysed by enoyl-[acyl-carrier protein] reductase I: DK51_1016, DK51_1458.
Step 10: Pimeloyl-[acyl-carrier protein] methyl ester => Pimeloyl-[acyl-carrier protein]. Reaction R09725. No gene is listed for this step.

## Ubiquinone biosynthesis, O2-independent, prokaryotes, chorismate (+ polyprenyl-PP) => ubiquinol (module M00989, partly present)
Step 1: Chorismate <=> 4-Hydroxybenzoate. Reaction R01302. No gene is listed for this step.
Step 2: 4-Hydroxybenzoate + all-trans-Polyprenyl diphosphate => 4-Hydroxy-3-polyprenylbenzoate. all-trans-Polyprenyl diphosphate + 4-Hydroxybenzoate <=> 4-Hydroxy-3-polyprenylbenzoate + Diphosphate (R05000, EC 2.5.1.39). Catalysed by 4-hydroxybenzoate polyprenyltransferase: ubiA (DK51_1020).
Step 3: 4-Hydroxy-3-polyprenylbenzoate => 2-Polyprenylphenol. 2-Polyprenylphenol + CO2 <=> 4-Hydroxy-3-polyprenylbenzoate (R04985, EC 4.1.1.98). Catalysed by 4-hydroxy-3-polyprenylbenzoate decarboxylase: ubiD (DK51_2346); flavin prenyltransferase: DK51_2345.
Step 4: 2-Polyprenylphenol => 2-Polyprenyl-6-hydroxyphenol. 2-Polyprenylphenol + Prephenate + Acceptor <=> 2-Polyprenyl-6-hydroxyphenol + Phenylpyruvate + CO2 + Reduced acceptor (R13439, EC 1.97.1.15). Catalysed by 2-(all-trans-polyprenyl)phenol 6-hydroxylase (prephenate) UbiU: DK51_2348; 2-(all-trans-polyprenyl)phenol 6-hydroxylase (prephenate) UbiV: DK51_2349.
Step 5: 2-Polyprenyl-6-hydroxyphenol => 2-Polyprenyl-6-methoxyphenol. 2-Polyprenyl-6-hydroxyphenol + S-Adenosyl-L-methionine <=> 2-Polyprenyl-6-methoxyphenol + S-Adenosyl-L-homocysteine (R08769, EC 2.1.1.222). Catalysed by 2-polyprenyl-6-hydroxyphenyl methylase / 3-demethylubiquinone-9 3-methyltransferase: ubiG (DK51_1740).
Step 6: 2-Polyprenyl-6-methoxyphenol => 2-Methoxy-6-all-trans-polyprenyl-1,4-benzoquinol. 2-Polyprenyl-6-methoxyphenol + Prephenate + Acceptor <=> 2-Methoxy-6-all-trans-polyprenyl-1,4-benzoquinol + Phenylpyruvate + CO2 + Reduced acceptor (R13440, EC 1.97.1.15). Catalysed by 2-(all-trans-polyprenyl)phenol 6-hydroxylase (prephenate) UbiU: DK51_2348; 2-(all-trans-polyprenyl)phenol 6-hydroxylase (prephenate) UbiV: DK51_2349.
Step 7: 2-Methoxy-6-all-trans-polyprenyl-1,4-benzoquinol => 5-Methoxy-2-methyl-3-(all-trans-polyprenyl)benzene-1,4-diol. S-Adenosyl-L-methionine + 2-Methoxy-6-all-trans-polyprenyl-1,4-benzoquinol <=> S-Adenosyl-L-homocysteine + 5-Methoxy-2-methyl-3-(all-trans-polyprenyl)benzene-1,4-diol (R09737, EC 2.1.1.201). Catalysed by demethylmenaquinone methyltransferase / 2-methoxy-6-polyprenyl-1,4-benzoquinol methylase: DK51_2757.
Step 8: 5-Methoxy-2-methyl-3-(all-trans-polyprenyl)benzene-1,4-diol => 3-Demethylubiquinol. 5-Methoxy-2-methyl-3-(all-trans-polyprenyl)benzene-1,4-diol + Prephenate + Acceptor <=> 3-Demethylubiquinol + Phenylpyruvate + CO2 + Reduced acceptor (R13441, EC 1.97.1.15). Catalysed by 2-(all-trans-polyprenyl)phenol 6-hydroxylase (prephenate) UbiU: DK51_2348; 2-(all-trans-polyprenyl)phenol 6-hydroxylase (prephenate) UbiV: DK51_2349.
Step 9: 3-Demethylubiquinol => Ubiquinol. S-Adenosyl-L-methionine + 3-Demethylubiquinol <=> S-Adenosyl-L-homocysteine + Ubiquinol (R12657, EC 2.1.1.64). Catalysed by 2-polyprenyl-6-hydroxyphenyl methylase / 3-demethylubiquinone-9 3-methyltransferase: ubiG.

## De novo pyrimidine biosynthesis, glutamine (+ PRPP) => UMP (module M00051, partly present)
Step 1: L-Glutamine => Carbamoyl phosphate. 2 ATP + L-Glutamine + HCO3- + H2O <=> 2 ADP + Orthophosphate + L-Glutamate + Carbamoyl phosphate (R00575, EC 6.3.5.5). Catalysed by carbamoyl-phosphate synthase large subunit: carB (DK51_7); carbamoyl-phosphate synthase small subunit: carA (DK51_11).
Step 2: Carbamoyl phosphate => N-Carbamoyl-L-aspartate. Carbamoyl phosphate + L-Aspartate <=> Orthophosphate + N-Carbamoyl-L-aspartate (R01397, EC 2.1.3.2). Catalysed by aspartate carbamoyltransferase catalytic subunit: pyrB (DK51_2096).
Step 3: N-Carbamoyl-L-aspartate => (S)-Dihydroorotate. (S)-Dihydroorotate + H2O <=> N-Carbamoyl-L-aspartate (R01993, EC 3.5.2.3). Catalysed by dihydroorotase: pyrC (DK51_2095), pyrC (DK51_782).
Step 4: (S)-Dihydroorotate => Orotate. (S)-Dihydroorotate + Quinone <=> Orotate + Hydroquinone (R01868, EC 1.3.5.2). Catalysed by dihydroorotate dehydrogenase: pyrD (DK51_1115).
Step 5: Orotate + 5-Phospho-alpha-D-ribose 1-diphosphate => Orotidine 5'-phosphate. Orotidine 5'-phosphate + Diphosphate <=> Orotate + 5-Phospho-alpha-D-ribose 1-diphosphate (R01870, EC 2.4.2.10). Catalysed by orotate phosphoribosyltransferase: pyrE (DK51_796).
Step 6: Orotidine 5'-phosphate => UMP. Orotidine 5'-phosphate <=> UMP + CO2 (R00965, EC 4.1.1.23). Catalysed by orotidine-5'-phosphate decarboxylase: pyrF (DK51_1497).

## Pyridoxal phosphate biosynthesis, erythrose-4P => pyridoxal-P (module M00124, partly present)
Step 1: D-Erythrose 4-phosphate <=> 4-Phospho-D-erythronate. Reaction R01825. No gene is listed for this step.
Step 2: 4-Phospho-D-erythronate <=> 2-Oxo-3-hydroxy-4-phosphobutanoate. Reaction R04210. No gene is listed for this step.
Step 3: 2-Oxo-3-hydroxy-4-phosphobutanoate <=> O-Phospho-4-hydroxy-L-threonine. O-Phospho-4-hydroxy-L-threonine + 2-Oxoglutarate <=> 2-Oxo-3-hydroxy-4-phosphobutanoate + L-Glutamate (R05085, EC 2.6.1.52). Catalysed by phosphoserine aminotransferase: DK51_1907.
Step 4: O-Phospho-4-hydroxy-L-threonine => 2-Amino-3-oxo-4-phosphonooxybutyrate. O-Phospho-4-hydroxy-L-threonine + NAD+ <=> 2-Amino-3-oxo-4-phosphonooxybutyrate + NADH + H+ (R05681, EC 1.1.1.262). Catalysed by 4-hydroxythreonine-4-phosphate dehydrogenase: pdxA (DK51_767).
Step 5: 2-Amino-3-oxo-4-phosphonooxybutyrate => 3-Amino-2-oxopropyl phosphate. 2-Amino-3-oxo-4-phosphonooxybutyrate <=> 3-Amino-2-oxopropyl phosphate + CO2 (R07406, EC 1.1.1.262). Catalysed by 4-hydroxythreonine-4-phosphate dehydrogenase: pdxA.
Step 6: 3-Amino-2-oxopropyl phosphate => Pyridoxine phosphate. 3-Amino-2-oxopropyl phosphate + 1-Deoxy-D-xylulose 5-phosphate <=> Pyridoxine phosphate + Orthophosphate + 2 H2O (R05838, EC 2.6.99.2). Catalysed by pyridoxine 5-phosphate synthase: pdxJ (DK51_104).
Step 7: Pyridoxine phosphate => Pyridoxal phosphate. Pyridoxine phosphate + Oxygen <=> Hydrogen peroxide + Pyridoxal phosphate (R00278, EC 1.4.3.5). Catalysed by pyridoxamine 5'-phosphate oxidase: pdxH (DK51_1019).

## C1-unit interconversion, prokaryotes (module M00140, partly present)
Step 1: Tetrahydrofolate => 5,10-Methylenetetrahydrofolate. 5,10-Methylenetetrahydrofolate + Glycine + H2O <=> Tetrahydrofolate + L-Serine (R00945, EC 2.1.2.1). Catalysed by glycine hydroxymethyltransferase: DK51_691.
Step 2: 5,10-Methylenetetrahydrofolate <=> 5,10-Methenyltetrahydrofolate. 5,10-Methylenetetrahydrofolate + NADP+ <=> 5,10-Methenyltetrahydrofolate + NADPH (R01220, EC 1.5.1.5). Catalysed by methylenetetrahydrofolate dehydrogenase (NADP+) / methenyltetrahydrofolate cyclohydrolase: DK51_3029.
Step 3: 5,10-Methenyltetrahydrofolate <=> 10-Formyltetrahydrofolate. 5,10-Methenyltetrahydrofolate + H2O <=> 10-Formyltetrahydrofolate + H+ (R01655, EC 3.5.4.9). Catalysed by methylenetetrahydrofolate dehydrogenase (NADP+) / methenyltetrahydrofolate cyclohydrolase: DK51_3029.
Step 4: 10-Formyltetrahydrofolate => Tetrahydrofolate. Reaction R00943. No gene is listed for this step.

## Pantothenate biosynthesis, valine/L-aspartate => pantothenate (module M00119, partly present)
Step 1: L-Valine <=> 3-Methyl-2-oxobutanoic acid. L-Valine + 2-Oxoglutarate <=> 3-Methyl-2-oxobutanoic acid + L-Glutamate (R01214, EC 2.6.1.42). Catalysed by branched-chain amino acid aminotransferase: DK51_3133.
Step 2: 3-Methyl-2-oxobutanoic acid => 2-Dehydropantoate. 5,10-Methylenetetrahydrofolate + 3-Methyl-2-oxobutanoic acid + H2O <=> Tetrahydrofolate + 2-Dehydropantoate (R01226, EC 2.1.2.11). Catalysed by 3-methyl-2-oxobutanoate hydroxymethyltransferase: panB (DK51_1097).
Step 3: 2-Dehydropantoate => (R)-Pantoate. Reaction R02472. No gene is listed for this step.
Step 4: New starting compound: L-Aspartate => beta-Alanine. Reaction R00489. No gene is listed for this step.
Step 5: (R)-Pantoate + beta-Alanine => Pantothenate. ATP + (R)-Pantoate + beta-Alanine <=> AMP + Diphosphate + Pantothenate (R02473, EC 6.3.2.1). Catalysed by pantoate--beta-alanine ligase: panC (DK51_1098).

## Further reactions
- 1-Deoxy-D-xylulose 5-phosphate + Iminoglycine + Thiocarboxy-[sulfur-carrier protein] => 2-[(2R,5Z)-2-Carboxy-4-methylthiazol-5(2H)-ylidene]ethyl phosphate. 1-Deoxy-D-xylulose 5-phosphate + Iminoglycine + Thiocarboxy-[sulfur-carrier protein] <=> 2-[(2R,5Z)-2-Carboxy-4-methylthiazol-5(2H)-ylidene]ethyl phosphate + Sulfur-carrier protein + 2 H2O (R10247, EC 2.8.1.10). Catalysed by thiazole synthase: DK51_1241.
- 4-Amino-2-methyl-5-(phosphooxymethyl)pyrimidine => 4-Amino-5-hydroxymethyl-2-methylpyrimidine diphosphate. ATP + 4-Amino-2-methyl-5-(phosphooxymethyl)pyrimidine <=> ADP + 4-Amino-5-hydroxymethyl-2-methylpyrimidine diphosphate (R04509, EC 2.7.4.7). Catalysed by hydroxymethylpyrimidine/phosphomethylpyrimidine kinase: thiD (DK51_1238).
- 4-Amino-5-hydroxymethyl-2-methylpyrimidine diphosphate + 2-(2-Carboxy-4-methylthiazol-5-yl)ethyl phosphate => Thiamin monophosphate. 4-Amino-5-hydroxymethyl-2-methylpyrimidine diphosphate + 2-(2-Carboxy-4-methylthiazol-5-yl)ethyl phosphate <=> Thiamin monophosphate + Diphosphate + CO2 (R10712, EC 2.5.1.3). Catalysed by thiamine-phosphate pyrophosphorylase: thiE (DK51_1242), DK51_1888.
- Demethylmenaquinol => Menaquinol. Demethylmenaquinol + S-Adenosyl-L-methionine <=> Menaquinol + S-Adenosyl-L-homocysteine (R09736, EC 2.1.1.163). Catalysed by demethylmenaquinone methyltransferase / 2-methoxy-6-polyprenyl-1,4-benzoquinol methylase: DK51_2757.
- Coproporphyrin III => Fe-coproporphyrin III. Fe-coproporphyrin III + 2 H+ <=> Coproporphyrin III + Fe2+ (R11329, EC 4.99.1.9). Catalysed by protoporphyrin/coproporphyrin ferrochelatase: hemH.
- Nicotinate D-ribonucleotide => Deamino-NAD+. ATP + Nicotinate D-ribonucleotide <=> Diphosphate + Deamino-NAD+ (R03005, EC 2.7.7.18). Catalysed by nicotinate-nucleotide adenylyltransferase: nadD (DK51_1770).
- Deamino-NAD+ => NAD+. ATP + Deamino-NAD+ + Ammonia <=> AMP + Diphosphate + NAD+ (R00189, EC 6.3.1.5). Catalysed by NAD+ synthase: nadE (DK51_455).
- Glycine => Iminoglycine. Glycine + Oxygen <=> Iminoglycine + Hydrogen peroxide (R07463, EC 1.4.3.19). Catalysed by glycine oxidase: thiO (DK51_1239).
- Glycine => 5-Aminolevulinate. Succinyl-CoA + Glycine <=> 5-Aminolevulinate + CoA + CO2 (R00830, EC 2.3.1.37). Catalysed by 5-aminolevulinate synthase: hemA (DK51_1108).
- Sirohydrochlorin => Siroheme. Siroheme + 2 H+ <=> Fe2+ + Sirohydrochlorin (R02864, EC 4.99.1.4). Catalysed by uroporphyrin-III C-methyltransferase / precorrin-2 dehydrogenase / sirohydrochlorin ferrochelatase: cobA.
- D-Glucose 1-phosphate => UDP-glucose. UTP + D-Glucose 1-phosphate <=> Diphosphate + UDP-glucose (R00289, EC 2.7.7.9). Catalysed by UTP--glucose-1-phosphate uridylyltransferase: galU (DK51_2547).
- UDP-glucose => UDP-glucuronate. UDP-glucose + H2O + 2 NAD+ <=> UDP-glucuronate + 2 NADH + 2 H+ (R00286, EC 1.1.1.22). Catalysed by UDPglucose 6-dehydrogenase: DK51_2148.
- Thiamin monophosphate => Thiamine. Thiamin monophosphate + H2O <=> Thiamine + Orthophosphate (R02135, EC 3.1.3.1). Catalysed by alkaline phosphatase: phoA.
- Thiamine => Thiamin diphosphate. ATP + Thiamine <=> AMP + Thiamin diphosphate (R00619, EC 2.7.6.2). Catalysed by thiamine pyrophosphokinase: DK51_1844.
- 3-Aminopropanal => beta-Alanine. 3-Aminopropanal + NAD+ + H2O <=> beta-Alanine + NADH + H+ (R00904, EC 1.2.1.3). Catalysed by aldehyde dehydrogenase (NAD+): DK51_2804, aldA (DK51_3129).
- 8-Amino-7-(carboxyamino)nonanoate => Dethiobiotin. 8-Amino-7-(carboxyamino)nonanoate + ATP <=> Dethiobiotin + ADP + Orthophosphate (R12934, EC 6.3.3.3). Catalysed by dethiobiotin synthetase: bioD.
- Chorismate => 4-Amino-4-deoxychorismate. Chorismate + L-Glutamine <=> 4-Amino-4-deoxychorismate + L-Glutamate (R01716, EC 2.6.1.85). Catalysed by para-aminobenzoate synthetase component I: pabB (DK51_2538).
- 4-Amino-4-deoxychorismate => 4-Aminobenzoate. 4-Amino-4-deoxychorismate <=> 4-Aminobenzoate + Pyruvate (R05553, EC 4.1.3.38). Catalysed by 4-amino-4-deoxychorismate lyase: DK51_2539.
- Phylloquinone => Phylloquinol. Phylloquinone + NADH + H+ <=> Phylloquinol + NAD+ (R03816, EC 1.6.5.2). Catalysed by NAD(P)H dehydrogenase (quinone): wrbA (DK51_422).
- Heme => Heme O. Heme + H2O + trans,trans-Farnesyl diphosphate <=> Heme O + Diphosphate (R07411, EC 2.5.1.141). Catalysed by heme o synthase: cyoE (DK51_971).
- Heme O => Heme A. Heme O + H2O + 2 Acceptor <=> Heme A + 2 Reduced acceptor (R07412, EC 1.17.99.9). Catalysed by heme a synthase: DK51_670.
- GTP => 7,8-Dihydroneopterin 3'-triphosphate. GTP + H2O <=> 7,8-Dihydroneopterin 3'-triphosphate + Formate (R00424, EC 3.5.4.16). Catalysed by GTP cyclohydrolase IA: folE.
- 7,8-Dihydroneopterin 3'-triphosphate => 6-Pyruvoyltetrahydropterin. 7,8-Dihydroneopterin 3'-triphosphate <=> 6-Pyruvoyltetrahydropterin + Triphosphate (R04286, EC 4.2.3.12). Catalysed by 6-pyruvoyltetrahydropterin/6-carboxytetrahydropterin synthase: queD (DK51_1648).
- 4-Methyl-5-(2-phosphooxyethyl)thiazole + 4-Amino-5-hydroxymethyl-2-methylpyrimidine diphosphate => Thiamin monophosphate. 4-Amino-5-hydroxymethyl-2-methylpyrimidine diphosphate + 4-Methyl-5-(2-phosphooxyethyl)thiazole <=> Diphosphate + Thiamin monophosphate (R03223, EC 2.5.1.3). Catalysed by thiamine-phosphate pyrophosphorylase: thiE, DK51_1888.
- Menaquinone => Menaquinol. Menaquinone + H+ + NADH <=> Menaquinol + NAD+ (R02964, EC 1.6.5.2). Catalysed by NAD(P)H dehydrogenase (quinone): wrbA.
- NAD+ => NADP+. ATP + NAD+ <=> ADP + NADP+ (R00104, EC 2.7.1.23). Catalysed by NAD+ kinase: DK51_530.
- Dihydrofolate <=> Folate. Dihydrofolate + NAD+ <=> Folate + NADH + H+ (R02235, EC 1.5.1.3). Catalysed by dihydrofolate reductase: DK51_92.
- Folate => Tetrahydrofolate. Tetrahydrofolate + 2 NAD+ <=> Folate + 2 NADH + 2 H+ (R00937, EC 1.5.1.3). Catalysed by dihydrofolate reductase: DK51_92.
- Tetrahydrofolate <=> THF-L-glutamate. ATP + Tetrahydrofolate + L-Glutamate <=> ADP + Orthophosphate + THF-L-glutamate (R00942, EC 6.3.2.17). Catalysed by dihydrofolate synthase / folylpolyglutamate synthase: folC.
- Folate => Tetrahydrofolate. Tetrahydrofolate + 2 NADP+ <=> Folate + 2 NADPH + 2 H+ (R00940, EC 1.5.1.3). Catalysed by dihydrofolate reductase: DK51_92.
- Dihydrofolate <=> Folate. Dihydrofolate + NADP+ <=> Folate + NADPH + H+ (R02236, EC 1.5.1.3). Catalysed by dihydrofolate reductase: DK51_92.
- Thiamine => 5-(2-Hydroxyethyl)-4-methylthiazole + 4-Amino-5-hydroxymethyl-2-methylpyrimidine. Thiamine + H2O <=> 4-Amino-5-hydroxymethyl-2-methylpyrimidine + 5-(2-Hydroxyethyl)-4-methylthiazole + H+ (R02133, EC 3.5.99.2). Catalysed by thiaminase (transcriptional activator TenA): tenA (DK51_1244).
- 4-Amino-5-hydroxymethyl-2-methylpyrimidine => 4-Amino-2-methyl-5-(phosphooxymethyl)pyrimidine. ATP + 4-Amino-5-hydroxymethyl-2-methylpyrimidine <=> ADP + 4-Amino-2-methyl-5-(phosphooxymethyl)pyrimidine (R03471, EC 2.7.1.49). Catalysed by hydroxymethylpyrimidine/phosphomethylpyrimidine kinase: thiD.
- Enzyme N6-(dihydrolipoyl)lysine <=> Enzyme N6-(lipoyl)lysine. Enzyme N6-(dihydrolipoyl)lysine + NAD+ <=> Enzyme N6-(lipoyl)lysine + NADH + H+ (R07618, EC 1.8.1.4). Catalysed by dihydrolipoyl dehydrogenase: lpdA (DK51_1697), lpdA (DK51_2164), lpdA (DK51_342).
- Pyridoxal <=> Pyridoxal phosphate. ATP + Pyridoxal <=> ADP + Pyridoxal phosphate (R00174, EC 2.7.1.35). Catalysed by pyridoxine kinase: DK51_1782.
- L-Methionine => S-Adenosyl-L-methionine. Orthophosphate + Diphosphate + S-Adenosyl-L-methionine <=> ATP + L-Methionine + H2O (R00177, EC 2.5.1.6). Catalysed by S-adenosylmethionine synthetase: metK (DK51_1470).
- Nicotinamide => Nicotinate. Nicotinamide + H2O <=> Nicotinate + Ammonia (R01268, EC 3.5.1.19). Catalysed by nicotinamidase/pyrazinamidase: DK51_30.
- Nicotinate => Nicotinate D-ribonucleotide. Nicotinate D-ribonucleotide + Diphosphate + ADP + Orthophosphate <=> Nicotinate + 5-Phospho-alpha-D-ribose 1-diphosphate + ATP + H2O + H+ (R01724, EC 6.3.4.21). Catalysed by nicotinate phosphoribosyltransferase: pncB (DK51_1338).
- Cob(I)alamin => Cobamide coenzyme. ATP + Cob(I)alamin <=> Triphosphate + Cobamide coenzyme (R01492, EC 2.5.1.17). Catalysed by cob(I)alamin adenosyltransferase: DK51_1646; cob(I)alamin adenosyltransferase: cobO.
- Pyridoxine <=> Pyridoxine phosphate. ATP + Pyridoxine <=> ADP + Pyridoxine phosphate (R01909, EC 2.7.1.35). Catalysed by pyridoxine kinase: DK51_1782.
- L-Cysteine => [Enzyme]-S-sulfanylcysteine. [Enzyme]-cysteine + L-Cysteine <=> [Enzyme]-S-sulfanylcysteine + L-Alanine (R07460, EC 2.8.1.7). Catalysed by cysteine desulfurase: DK51_538.
- Reduced FMN => Dimethylbenzimidazole. Reduced FMN + Oxygen <=> Dimethylbenzimidazole + D-Erythrose 4-phosphate + H2O (R09083, EC 1.13.11.79). Catalysed by 5,6-dimethylbenzimidazole synthase: bluB (DK51_2767).
- 7,8-Dihydrobiopterin => Tetrahydrobiopterin. Tetrahydrobiopterin + NADP+ <=> 7,8-Dihydrobiopterin + NADPH + H+ (R11765, EC 1.5.1.3). Catalysed by dihydrofolate reductase: DK51_92.
- THF-polyglutamate <=> THF-polyglutamate. ATP + THF-polyglutamate(n) + L-Glutamate <=> ADP + Orthophosphate + THF-polyglutamate(n+1) (R04241, EC 6.3.2.17). Catalysed by dihydrofolate synthase / folylpolyglutamate synthase: folC.

## Other genes on the map
- DK51_2347: 2-(all-trans-polyprenyl)phenol 6-hydroxylase (prephenate) accessory factor UbiT [K24843]

## Modules complete in this genome
- Tetrahydrofolate biosynthesis, GTP => THF (M00126)
- Adenine ribonucleotide biosynthesis, IMP => ADP,ATP (M00049)
- Pyrimidine ribonucleotide biosynthesis, UMP => UDP/UTP,CDP/CTP (M00052)
- Glutathione biosynthesis, glutamate => glutathione (M00118)
- Coenzyme A biosynthesis, pantothenate => CoA (M00120)
- Biotin biosynthesis, pimeloyl-ACP/CoA => biotin (M00123)
- Lipoic acid biosynthesis, plants and bacteria, octanoyl-ACP => dihydrolipoyl-E2/H (M00881)
- Molybdenum cofactor biosynthesis, GTP => molybdenum cofactor (M00880)
